One subsystem of 2025039.0 (lanl/friendlyNets), a genome-scale metabolic model of Pseudolactococcus reticulitermitis: 9 reactions and 23 genes.
The model file names no subsystems; reactions are grouped by the subsystem or pathway that their identifiers have in BiGG, VMH, KEGG or MetaCyc, so a group may be only a fragment of its pathway.

1. ATP:D-tagatose-6-phosphate 1-phosphotransferase, EC 2.7.1.11, 2.7.1.144, 2.7.1.56
   D-Tagatose 6-phosphate + ATP → D-Tagatose 1,6-biphosphate + ADP + H+  (cytosol)
   Genes: WP_094784633.1 or WP_094783808.1 or WP_094784963.1 or WP_094784138.1

2. D-tagatose 1,6-bisphosphate D-glyceraldehyde-3-phosphate-lyase (glycerone-phosphate-forming), EC 4.1.2.40
   D-Tagatose 1,6-biphosphate ⇌ Glycerone-phosphate + Glyceraldehyde3-phosphate  (cytosol)
   Genes: WP_094783807.1 or WP_094784872.1

3. UDPglucose 4-epimerase, EC 5.1.3.2
   UDP-glucose ⇌ UDP-galactose  (cytosol)
   Genes: WP_094784189.1 or WP_094784652.1

4. UDP-D-galactopyranose furanomutase, EC 5.4.99.9
   UDP-galactose ⇌ UDP-D-galacto-1,4-furanose  (cytosol)
   Genes: WP_094785210.1 or WP_094784424.1

5. UDPglucose:alpha-D-galactose-1-phosphate uridylyltransferase, EC 2.7.7.12
   UDP-glucose + D-Galactose 1-phosphate ⇌ UDP-galactose + Glucose-1-phosphate  (cytosol)
   Genes: WP_094784243.1

6. Protein-N(pai)-phosphohistidine:sugar N(pai)-phosphotransferase, EC 2.7.1.69
   Dulcose + Protein N-pros-phosphohistidine ⇌ Galactitol 1-phosphate + Protein histidine  (cytosol)
   Genes: WP_094783697.1 or WP_094784657.1 or WP_094784135.1 or WP_094783957.1 or WP_094783695.1 or WP_094784134.1 or WP_094783696.1 or WP_094784161.1 or WP_094783957.1 or WP_094784656.1

7. N-Acetyl-D-galactosamine 6-phosphate amidohydrolase, EC 3.5.1.25
   N-Acetyl-D-galactosamine 6-phosphate + H2O ⇌ D-Galactosamine 6-phosphate + Acetate  (cytosol)
   Genes: WP_094784221.1 or WP_094784634.1

8. ATP:D-galactose 1-phosphotransferase, EC 2.7.1.6
   ATP + Galactose → ADP + H+ + D-Galactose 1-phosphate  (cytosol)
   Genes: WP_094784190.1

9. UTP:alpha-D-galactose-1-phosphate uridylyltransferase, EC 2.7.7.10
   D-Galactose 1-phosphate + UTP → PPi + UDP-galactose  (cytosol)
   Genes: WP_094784243.1

Subsystem: Galactose metabolism